Pentose and glucuronate interconversions in Thermodesulfovibrio yellowstonii (strain ATCC 51303 / DSM 11347 / YP87)
Subsystem of Path2Models BMID000000141137, a genome-scale metabolic model of Thermodesulfovibrio yellowstonii (strain ATCC 51303 / DSM 11347 / YP87). It holds 3 reactions and 3 genes.
The model assigns no subsystems; reactions are grouped by the KEGG pathway of their KEGG reaction, so a group may be only a fragment of its pathway. Arrows are two-way because the pipeline did not curate directions.

- D-xylulose 5-phosphate(2-) ⇌ D-ribulose 5-phosphate(2-) in the intracellular. D-Ribulose-5-phosphate 3-epimerase (EC 5.1.3.1), encoded by rpe. KEGG R01529.
- H(+) + diphosphate(3-) + UDP-D-glucose(2-) ⇌ H(+) + UTP (3-) + alpha-D-glucose 1-phosphate(2-) in the intracellular. UTP:alpha-D-glucose-1-phosphate uridylyltransferase (EC 2.7.7.9), encoded by galU. KEGG R00289.
- H2O + UDP-D-glucose(2-) + 2 NAD(+) ⇌ 3 H(+) + 2 NADH(2-) + UDP-alpha-D-glucuronate(3-) in the intracellular. UDP-glucose:NAD+ 6-oxidoreductase (EC 1.1.1.22), encoded by THEYE_RS04945. KEGG R00286.

Genes: rpe, galU, THEYE_RS04945